filtered-Reactions.tbl (DriesClose/Validation-PaRMMoSaHN): lotaustralin degradation
Organism: an organism or community that the file does not name
15 reactions and 4 genes.

- H2O + CELB → 2 beta-D-Glucose in the cytosol. cellobiose glucohydrolase (EC 3.2.1.21), encoded by BCPNCO_02160 or BCPNCO_05725 or BCPNCO_15145 or BCPNCO_19160.
- H2O + CELB → 2 D-Glucose in the cytosol. cellobiose glucohydrolase (EC 3.2.1.21), encoded by BCPNCO_02160 or BCPNCO_05725 or BCPNCO_15145 or BCPNCO_19160.
- H2O + alpha-Methyl-D-glucoside ⇌ D-Glucose + Methanol in the cytosol. beta-glucosidase (methyl-alpha-D-glucoside) (EC 3.2.1.21), encoded by BCPNCO_02160 or BCPNCO_05725 or BCPNCO_15145 or BCPNCO_19160.
- H2O + beta-Methylglucoside ⇌ D-Glucose + Methanol in the cytosol. beta-glucosidase (EC 3.2.1.21), encoded by BCPNCO_02160 or BCPNCO_05725 or BCPNCO_15145 or BCPNCO_19160.
- H2O + beta-D-Glucosyl-2-coumarinate → D-Glucose + 2-Coumarinate in the cytosol. beta-D-Glucosyl-2-coumarinate glucohydrolase (EC 3.2.1.21), encoded by BCPNCO_02160 or BCPNCO_05725 or BCPNCO_15145 or BCPNCO_19160.
- H2O + D-Glucoside → D-Glucose + ROH in the cytosol. D-Glucoside glucohydrolase (EC 3.2.1.21), encoded by BCPNCO_02160 or BCPNCO_05725 or BCPNCO_15145 or BCPNCO_19160.
- H2O + Cyanoglycoside → D-Glucose + Cyanohydrin in the cytosol. Cyanoglycoside glucohydrolase (EC 3.2.1.21), encoded by BCPNCO_02160 or BCPNCO_05725 or BCPNCO_15145 or BCPNCO_19160. KEGG R04949; MetaNetX MNXR109242.
- H2O + beta-Cellobiose → 2 beta-D-Glucose in the cytosol. cellobiose glucohydrolase (EC 3.2.1.21), encoded by BCPNCO_02160 or BCPNCO_05725 or BCPNCO_15145 or BCPNCO_19160.
- H2O + alpha-Cellobiose → 2 ALPHA-D-GLUCOSE in the cytosol. cellobiose glucohydrolase (EC 3.2.1.21), encoded by BCPNCO_02160 or BCPNCO_05725 or BCPNCO_15145 or BCPNCO_19160.
- H2O + Cyanoglycoside → beta-D-Glucose + Cyanohydrin in the cytosol. Cyanoglycoside glucohydrolase (EC 3.2.1.21), encoded by BCPNCO_02160 or BCPNCO_05725 or BCPNCO_15145 or BCPNCO_19160.
- H2O + Cyanoglycoside → Cyanohydrin + ALPHA-D-GLUCOSE in the cytosol. Cyanoglycoside glucohydrolase (EC 3.2.1.21), encoded by BCPNCO_02160 or BCPNCO_05725 or BCPNCO_15145 or BCPNCO_19160.
- H2O + beta-D-Glucosyl-2-coumarinate → beta-D-Glucose + 2-Coumarinate in the cytosol. beta-D-Glucosyl-2-coumarinate glucohydrolase (EC 3.2.1.21), encoded by BCPNCO_02160 or BCPNCO_05725 or BCPNCO_15145 or BCPNCO_19160.
- H2O + beta-D-Glucosyl-2-coumarinate → 2-Coumarinate + ALPHA-D-GLUCOSE in the cytosol. beta-D-Glucosyl-2-coumarinate glucohydrolase (EC 3.2.1.21), encoded by BCPNCO_02160 or BCPNCO_05725 or BCPNCO_15145 or BCPNCO_19160.
- H2O + Cellulose → beta-D-Glucose in the cytosol. 1,4-beta-D-Glucan glucohydrolase (EC 3.2.1.21), encoded by BCPNCO_02160 or BCPNCO_05725 or BCPNCO_15145 or BCPNCO_19160.
- 499 H2O + Cellulose-e0 → 500 D-Glucose in the extracellular space. Extracellular cellulose degradation (EC 3.2.1.21), encoded by BCPNCO_02160 or BCPNCO_05725 or BCPNCO_15145 or BCPNCO_19160.